One subsystem of filtered-Reactions.tbl (DriesClose/Validation-PaRMMoSaHN), a genome-scale metabolic model of an organism or community that the file does not name: 43 reactions and 4 genes.

- H2O + NADP + 2,5-Dioxopentanoate <-> 2 H+ + 2-Oxoglutarate + NADPH in the cytosol. 2,5-dioxopentanoate:NADP+ 5-oxidoreductase (EC 1.2.1.3, 1.1.1.70), encoded by KDHFCO_12640. KEGG R00264; MetaNetX MNXR106443.
- H2O + NAD + Acetaldehyde -> 2 H+ + NADH + Acetate in the cytosol. Acetaldehyde:NAD+ oxidoreductase (EC 1.2.1.3, 1.1.1.70), encoded by KDHFCO_12640. KEGG R00710; MetaNetX MNXR95749.
- 2 H+ + NADH + beta-Alanine <-> H2O + NAD + 3-Aminopropanal in the cytosol. 3-aminopropanal:NAD+ oxidoreductase (EC 1.2.1.3, 1.1.1.70), encoded by KDHFCO_12640. KEGG R00904; MetaNetX MNXR95748.
- H2O + NAD + D-Glyceraldehyde -> 2 H+ + NADH + Glycerate in the cytosol. D-Glyceraldehyde:NAD+ oxidoreductase (EC 1.2.1.3, 1.1.1.70), encoded by KDHFCO_12640. KEGG R01752; MetaNetX MNXR100310.
- H2O + NADP + 4-Aminobutanal -> 2 H+ + NADPH + GABA in the cytosol. 4-Aminobutyraldehyde:NAD+ oxidoreductase (EC 1.2.1.3, 1.1.1.70), encoded by KDHFCO_12640. KEGG R01986; MetaNetX MNXR94991.
- H2O + O2 + Tryptamine -> NH3 + H2O2 + Indoleacetaldehyde in the cytosol. Tryptamine:oxygen oxidoreductase(deaminating)(flavin-containing) (EC 1.4.3.4, 1.4.3.9), encoded by KDHFCO_01180 or KDHFCO_08345 or KDHFCO_08350. KEGG R02173; MetaNetX MNXR104952.
- H2O + NAD + Indoleacetaldehyde <-> 2 H+ + NADH + Indoleacetate in the cytosol. Indole-3-acetaldehyde:NAD+ oxidoreductase (EC 1.2.1.3, 1.1.1.70), encoded by KDHFCO_12640. KEGG R02678; MetaNetX MNXR95744.
- H2O + O2 + Tyramine -> NH3 + H2O2 + 4-Hydroxyphenylacetaldehyde in the cytosol. Tyramine:oxygen oxidoreductase(deaminating)(flavin-containing) (EC 1.4.3.4, 1.4.3.9), encoded by KDHFCO_01180 or KDHFCO_08345 or KDHFCO_08350. KEGG R02382; MetaNetX MNXR104996.
- H2O + O2 + Aminoacetone -> NH3 + H2O2 + 2-Oxopropanal in the cytosol. Aminoacetone:oxygen oxidoreductase(deaminating)(flavin-containing) (EC 1.4.3.4, 1.4.3.9), encoded by KDHFCO_01180 or KDHFCO_08345 or KDHFCO_08350. KEGG R02529; MetaNetX MNXR95149.
- H2O + NAD + 2-Oxopropanal -> 2 H+ + Pyruvate + NADH in the cytosol. ALDEHYDE DEHYDROGENASE (EC 1.2.1.3, 1.1.1.70), encoded by KDHFCO_12640.
- H2O + O2 + Arterenol -> NH3 + H2O2 + 3,4-Dihydroxymandelaldehyde in the cytosol. 4-[(1R)-2-Amino-1-hydroxyethyl]-1,2-benzenediol:oxygen oxidoreductase(deaminating)(flavin-containing) (EC 1.4.3.4, 1.4.3.9), encoded by KDHFCO_01180 or KDHFCO_08345 or KDHFCO_08350. KEGG R02532; MetaNetX MNXR94988.
- H2O + NAD + 3,4-Dihydroxymandelaldehyde <-> 2 H+ + NADH + Dihydroxymandelic acid in the cytosol. 3,4-Dihydroxymandelaldehyde:NAD+ oxidoreductase (EC 1.2.1.3, 1.1.1.70), encoded by KDHFCO_12640. KEGG R04882; MetaNetX MNXR109188.
- H2O + NAD + 4-Aminobutanal -> 2 H+ + NADH + GABA in the cytosol. 4-aminobutanal:NAD+ 1-oxidoreductase (EC 1.2.1.3, 1.1.1.70), encoded by KDHFCO_12640. KEGG R02549; MetaNetX MNXR95191.
- H2O + O2 + Phenethylamine -> NH3 + H2O2 + alpha-Tolualdehyde in the cytosol. Phenethylamine:oxygen oxidoreductase (deaminating) (EC 1.4.3.4, 1.4.3.9), encoded by KDHFCO_01180 or KDHFCO_08345 or KDHFCO_08350. KEGG R02613; MetaNetX MNXR102461.
- H2O + O2 + Serotonin -> NH3 + H2O2 + 5-Hydroxyindoleacetaldehyde in the cytosol. 5-Hydroxytryptamine:oxygen oxidoreductase(deaminating)(flavin-containing) (EC 1.4.3.4, 1.4.3.9), encoded by KDHFCO_01180 or KDHFCO_08345 or KDHFCO_08350. KEGG R02908; MetaNetX MNXR95082.
- H2O + NAD + 5-Hydroxyindoleacetaldehyde <-> 2 H+ + NADH + 5-Hydroxyindoleacetate in the cytosol. 5-Hydroxyindoleacetaldehyde:NAD+ oxidoreductase (EC 1.2.1.3, 1.1.1.70), encoded by KDHFCO_12640. KEGG R04903; MetaNetX MNXR109205.
- H2O + O2 + L-Adrenaline -> H2O2 + Methanamine + 3,4-Dihydroxymandelaldehyde in the cytosol. 4-[(1R)-1-Hydroxy-2-(methylamino)ethyl]-1,2-benzenediol:oxygen oxidoreductase(deaminating)(flavin-containing) (EC 1.4.3.4, 1.4.3.9), encoded by KDHFCO_01180 or KDHFCO_08345 or KDHFCO_08350. KEGG R02919; MetaNetX MNXR107825.
- H2O + NAD + 2-Propyn-1-al <-> 2 H+ + NADH + Propynoate in the cytosol. 2-Propyn-1-al:NAD+ oxidoreductase (EC 1.2.1.3, 1.1.1.70), encoded by KDHFCO_12640. KEGG R02940; MetaNetX MNXR107839.
- 2 H2O + NAD + Glucurone -> 3 H+ + NADH + D-Glucarate in the cytosol. D-Glucuronolactone:NAD+ oxidoreductase (EC 1.2.1.3, 1.1.1.70), encoded by KDHFCO_12640. KEGG R02957; MetaNetX MNXR95753.
- H2O + NAD + 4-Trimethylammoniobutanal <-> 2 H+ + NADH + gamma-butyrobetaine in the cytosol. 4-Trimethylammoniobutanal:NAD+ 1-oxidoreductase (EC 1.2.1.3, 1.1.1.70), encoded by KDHFCO_12640. KEGG R03283; MetaNetX MNXR108074.
- H2O + NAD + 3-Oxo-2-methylpropanoate <-> 2 H+ + NADH + Methylmalonate in the cytosol. (S)-Methylmalonate semialdehyde:NAD+ oxidoreductase (EC 1.2.1.3, 1.1.1.70), encoded by KDHFCO_12640.
- H2O + O2 + N-Acetylputrescine -> NH3 + H2O2 + N4-Acetylaminobutanal in the cytosol. N-Acetylputrescine:oxygen oxidoreductase(deaminating)(flavin-containing) (EC 1.4.3.4, 1.4.3.9), encoded by KDHFCO_01180 or KDHFCO_08345 or KDHFCO_08350. KEGG R04025; MetaNetX MNXR95900.
- H2O + NAD + N4-Acetylaminobutanal <-> 2 H+ + NADH + 4-Acetamidobutanoate in the cytosol. N4-Acetylaminobutanal:NAD+ oxidoreductase (EC 1.2.1.3, 1.1.1.70), encoded by KDHFCO_12640. KEGG R05050; MetaNetX MNXR101805.
- H2O + NAD + Imidazole acetaldehyde <-> 2 H+ + NADH + 4-Imidazoleacetate in the cytosol. Imidazole acetaldehyde:NAD+ oxidoreductase (EC 1.2.1.3, 1.1.1.70), encoded by KDHFCO_12640. KEGG R04065; MetaNetX MNXR95745.
- H2O + O2 + Dopamine -> NH3 + H2O2 + Protocatechuatealdehyde in the cytosol. 4-(2-Aminoethyl)-1,2-benzenediol:oxygen oxidoreductase(deaminating)(flavin-containing) (EC 1.4.3.4, 1.4.3.9), encoded by KDHFCO_01180 or KDHFCO_08345 or KDHFCO_08350. KEGG R04300; MetaNetX MNXR94989.
- H2O + NAD + Protocatechuatealdehyde <-> 2 H+ + NADH + Homoprotocatechuate in the cytosol. 3,4-Dihydroxyphenylacetaldehyde:NAD+ oxidoreductase (EC 1.2.1.3, 1.1.1.70), encoded by KDHFCO_12640. KEGG R03300; MetaNetX MNXR94831.
- H2O + NAD + 3alpha,7alpha-Dihydroxy-5beta-cholestan-26-al <-> 2 H+ + NADH + 3alpha,7alpha-Dihydroxy-5beta-cholestanate in the cytosol. 3alpha,7alpha-Dihydroxy-5beta-cholestan-26-al:NAD+ oxidoreductase (EC 1.2.1.3, 1.1.1.70), encoded by KDHFCO_12640. KEGG R04506; MetaNetX MNXR108934.
- H2O + O2 + 3-Methylhistamine -> NH3 + H2O2 + Methylimidazoleacetaldehyde in the cytosol. N-Methylhistamine:oxygen oxidoreductase (deaminating) (copper-containing) (EC 1.4.3.4, 1.4.3.9), encoded by KDHFCO_01180 or KDHFCO_08345 or KDHFCO_08350. KEGG R04674; MetaNetX MNXR109037.
- H2O + O2 + 3-Methoxytyramine -> NH3 + H2O2 + 3-Methoxy-4-hydroxyphenylacetaldehyde in the cytosol. 3-Methoxytyramine:oxygen oxidoreductase (deaminating) (copper-containing) (EC 1.4.3.4, 1.4.3.9), encoded by KDHFCO_01180 or KDHFCO_08345 or KDHFCO_08350. KEGG R04890; MetaNetX MNXR94931.
- H2O + O2 + L-Normetanephrine -> NH3 + H2O2 + 3-Methoxy-4-hydroxyphenylglycolaldehyde in the cytosol. L-Normetanephrine:oxygen oxidoreductase (deaminating) (copper-containing) (EC 1.4.3.4, 1.4.3.9), encoded by KDHFCO_01180 or KDHFCO_08345 or KDHFCO_08350. KEGG R04893; MetaNetX MNXR109198.
- H2O + NAD + 3-Methoxy-4-hydroxyphenylglycolaldehyde <-> 2 H+ + NADH + Vanillylmandelic acid in the cytosol. 3-Methoxy-4-hydroxyphenylglycolaldehyde:NAD+ oxidoreductase (EC 1.2.1.3, 1.1.1.70), encoded by KDHFCO_12640. KEGG R04891; MetaNetX MNXR109196.
- H2O + O2 + L-Metanephrine -> H2O2 + Methanamine + 3-Methoxy-4-hydroxyphenylglycolaldehyde in the cytosol. L-Metanephrine:oxygen oxidoreductase (deaminating) (flavin-containing) (EC 1.4.3.4, 1.4.3.9), encoded by KDHFCO_01180 or KDHFCO_08345 or KDHFCO_08350. KEGG R04894; MetaNetX MNXR109199.
- O2 + 3-Hydroxykynurenamine -> NH3 + H2O2 + Quinoline-4,8-diol in the cytosol. 3-Hydroxykynurenamine:oxygen oxidoreductase(deaminating)(flavin-containing) (EC 1.4.3.4, 1.4.3.9), encoded by KDHFCO_01180 or KDHFCO_08345 or KDHFCO_08350. KEGG R04907; MetaNetX MNXR94907.
- O2 + 5-Hydroxykynurenamine -> NH3 + H2O2 + Quinoline-4,6-diol in the cytosol. 5-Hydroxykynurenamine:oxygen oxidoreductase(deaminating)(flavin-containing) (EC 1.4.3.4, 1.4.3.9), encoded by KDHFCO_01180 or KDHFCO_08345 or KDHFCO_08350.
- H2O + NAD + 2-Chloroethanal <-> 2 H+ + NADH + Chloroacetic acid in the cytosol. Chloroacetaldehyde:NAD+ oxidoreductase (EC 1.2.1.3, 1.1.1.70), encoded by KDHFCO_12640. KEGG R05286; MetaNetX MNXR109457.
- H2O + NAD + Perillaldehyde <-> 2 H+ + NADH + Perillic acid in the cytosol. Aldehyde:NAD+ oxidoreductase (EC 1.2.1.3, 1.1.1.70), encoded by KDHFCO_12640. KEGG R06366; MetaNetX MNXR110183.
- H2O + NAD + octanal <-> 2 H+ + NADH + octanoate in the cytosol. 1-octanal dehydrogenase (NAD+) (EC 1.2.1.3, 1.1.1.70), encoded by KDHFCO_12640. MetaNetX MNXR95760.
- H2O + NAD + 1-Octanal <-> 2 H+ + NADH + octanoate in the cytosol. fatty aldehyde dehydrogenase (EC 1.2.1.3, 1.1.1.70), encoded by KDHFCO_12640.
- H2O + O2 + Didemethylcitalopram -> NH3 + H2O2 + Citalopram aldehyde in the cytosol. didemethylcitalopram:oxygen oxidoreductase(deaminating)(flavin-containing) (EC 1.4.3.4, 1.4.3.9), encoded by KDHFCO_01180 or KDHFCO_08345 or KDHFCO_08350. KEGG R08348; MetaNetX MNXR97217.
- H2O + O2 + Citalopram -> H2O2 + Citalopram aldehyde + (CH3)2NH in the cytosol. Citalopram:oxygen oxidoreductase(deaminating)(flavin-containing) (EC 1.4.3.4, 1.4.3.9), encoded by KDHFCO_01180 or KDHFCO_08345 or KDHFCO_08350. KEGG R08346; MetaNetX MNXR111897.
- H2O + O2 + Demethylcitalopram -> H2O2 + Methanamine + Citalopram aldehyde in the cytosol. Demethylcitalopram:oxygen oxidoreductase(deaminating)(flavin-containing) (EC 1.4.3.4, 1.4.3.9), encoded by KDHFCO_01180 or KDHFCO_08345 or KDHFCO_08350. KEGG R08347; MetaNetX MNXR111898.
- H2O + NADP + Acetaldehyde -> 2 H+ + NADPH + Acetate in the cytosol. aldehyde dehydrogenase, putative / antiquitin, putative (EC 1.2.1.3, 1.1.1.70), encoded by KDHFCO_12640.
- H2O + NAD + 3-Butyn-1-al <-> 2 H+ + NADH + 3-Butynoate in the cytosol. 3-Butyn-1-al:NAD+ oxidoreductase (EC 1.2.1.3, 1.1.1.70), encoded by KDHFCO_12640.

Subsystem: dopamine degradation